Nicotinate and nicotinamide metabolism - Klebsiella variicola KP5-1
KEGG pathway kpk00760
Organism: Klebsiella variicola KP5-1 (Prokaryotes > Bacteria > Enterobacteria > Klebsiella)
Derived from the reference map by orthology, which does not show that the pathway is active here.
Class: Metabolism > Metabolism of cofactors and vitamins

[NAD biosynthesis, aspartate => quinolinate => NAD (module M00115, complete in this genome)]
Step 1: L-Aspartate => Iminoaspartate. L-Aspartate + Oxygen <=> Iminoaspartate + Hydrogen peroxide (R00481, EC 1.4.3.16). Catalysed by L-aspartate oxidase: A593_04725.
Step 2: Iminoaspartate => Quinolinate. Quinolinate + 2 H2O + Orthophosphate <=> Iminoaspartate + Glycerone phosphate (R04292, EC 2.5.1.72). Catalysed by quinolinate synthase: A593_18260.
Step 3: Quinolinate => Nicotinate D-ribonucleotide. Nicotinate D-ribonucleotide + Diphosphate + CO2 <=> Quinolinate + 5-Phospho-alpha-D-ribose 1-diphosphate (R03348, EC 2.4.2.19). Catalysed by nicotinate-nucleotide pyrophosphorylase (carboxylating): A593_14960.
Step 4: Nicotinate D-ribonucleotide <=> Deamino-NAD+. ATP + Nicotinate D-ribonucleotide <=> Diphosphate + Deamino-NAD+ (R03005, EC 2.7.7.18). Catalysed by nicotinate-nucleotide adenylyltransferase: A593_17830.
Step 5: Deamino-NAD+ => NAD+. ATP + Deamino-NAD+ + Ammonia <=> AMP + Diphosphate + NAD+ (R00189, EC 6.3.1.5). Catalysed by NAD+ synthase: nadE (A593_20870).

[Further reactions]
- Succinate semialdehyde => Succinate. Succinate semialdehyde + NAD+ + H2O <=> Succinate + NADH + H+ (R00713, EC 1.2.1.16, 1.2.1.24). Catalysed by succinate-semialdehyde dehydrogenase / glutarate-semialdehyde dehydrogenase: gabD (A593_19560), gabD (A593_15685), A593_13915; succinate-semialdehyde dehydrogenase: A593_22865.
- Succinate semialdehyde => Succinate. Succinate semialdehyde + NADP+ + H2O <=> Succinate + NADPH + H+ (R00714, EC 1.2.1.16, 1.2.1.79). Catalysed by succinate-semialdehyde dehydrogenase / glutarate-semialdehyde dehydrogenase: gabD, A593_13915; succinate-semialdehyde dehydrogenase: A593_22865.
- Nicotinate D-ribonucleotide <=> Nicotinate. Nicotinate D-ribonucleotide + Diphosphate + ADP + Orthophosphate <=> Nicotinate + 5-Phospho-alpha-D-ribose 1-diphosphate + ATP + H2O + H+ (R01724, EC 6.3.4.21). Catalysed by nicotinate phosphoribosyltransferase: A593_19310.
- Nicotinate D-ribonucleotide => Nicotinate D-ribonucleoside. Nicotinate D-ribonucleotide + H2O <=> Nicotinate D-ribonucleoside + Orthophosphate (R03346, EC 3.1.3.5). Catalysed by 5'-nucleotidase: A593_17955; 5'/3'-nucleotidase: surE (A593_05715); 5'-nucleotidase / UDP-sugar diphosphatase: ushA (A593_16700).
- Nicotinate D-ribonucleoside <=> Nicotinate. Nicotinate D-ribonucleoside + Orthophosphate <=> Nicotinate + alpha-D-Ribose 1-phosphate + H+ (R02295, EC 2.4.2.1). Catalysed by purine-nucleoside phosphorylase: deoD (A593_14270).
- Deamino-NAD+ => Nicotinate D-ribonucleotide. Deamino-NAD+ + H2O <=> AMP + Nicotinate D-ribonucleotide (R03004, EC 3.6.1.22, 3.6.1.9). Catalysed by NAD+ diphosphatase: nudC (A593_11980); nucleoside triphosphate diphosphatase: mazG (A593_05810).
- Nicotinamide => Nicotinate. Nicotinamide + H2O <=> Nicotinate + Ammonia (R01268, EC 3.5.1.19). Catalysed by nicotinamidase/pyrazinamidase: A593_20740.
- NAD+ => Nicotinamide D-ribonucleotide. NAD+ + H2O <=> AMP + Nicotinamide D-ribonucleotide (R00103, EC 3.6.1.22, 3.6.1.9). Catalysed by NAD+ diphosphatase: nudC; nucleoside triphosphate diphosphatase: mazG.
- Nicotinamide D-ribonucleotide <=> NAD+. ATP + Nicotinamide D-ribonucleotide <=> Diphosphate + NAD+ (R00137, EC 2.7.7.18). Catalysed by nicotinate-nucleotide adenylyltransferase: A593_17830.
- NAD+ => NADP+. ATP + NAD+ <=> ADP + NADP+ (R00104, EC 2.7.1.23). Catalysed by NAD+ kinase: ppnK (A593_04895).
- NAD+ <=> NADP+. NADPH + NAD+ <=> NADP+ + NADH (R00112, EC 1.6.1.1). Catalysed by NAD(P) transhydrogenase: A593_11375.
- NAD+ => Nicotinamide. NAD+ + Histone N6-acetyl-L-lysine + H2O <=> Nicotinamide + Histone-L-lysine + O-Acetyl-ADP-ribose + H+ (R10633, EC 2.3.1.286). Catalysed by NAD-dependent protein deacetylase/lipoamidase: A593_20085.
- NAD+ => Nicotinamide. NAD+ + Protein N6-acetyl-L-lysine + H2O <=> Nicotinamide + Protein lysine + O-Acetyl-ADP-ribose + H+ (R10634, EC 2.3.1.286). Catalysed by NAD-dependent protein deacetylase/lipoamidase: A593_20085.
- NAD+ <=> NADP+. NADPH + NAD+ + H+ <=> NADP+ + NADH + H+ (R13176, EC 7.1.1.1). Catalysed by proton-translocating NAD(P)+ transhydrogenase subunit alpha: pntA (A593_22185); proton-translocating NAD(P)+ transhydrogenase subunit beta: pntB (A593_22190).
- Nicotinamide D-ribonucleotide => Nicotinate D-ribonucleotide. Nicotinamide D-ribonucleotide + H2O <=> Nicotinate D-ribonucleotide + Ammonia (R02322, EC 3.5.1.42). Catalysed by nicotinamide-nucleotide amidase: A593_05340.
- Nicotinamide D-ribonucleotide => Nicotinamide-beta-riboside. Nicotinamide D-ribonucleotide + H2O <=> Nicotinamide-beta-riboside + Orthophosphate (R02323, EC 3.1.3.5). Catalysed by 5'-nucleotidase: A593_17955; 5'/3'-nucleotidase: surE; 5'-nucleotidase / UDP-sugar diphosphatase: ushA.
- Nicotinamide-beta-riboside <=> Nicotinamide. Nicotinamide-beta-riboside + Orthophosphate <=> Nicotinamide + alpha-D-Ribose 1-phosphate (R02294, EC 2.4.2.1). Catalysed by purine-nucleoside phosphorylase: deoD.

[Modules complete in this genome]
- NAD biosynthesis, aspartate => quinolinate => NAD (M00115)
